One subsystem of EC_HMR_wBiomass (SysBioChalmers/EnzymeConstrained_humanModels), a genome-scale metabolic model of Homo sapiens: 119 reactions and 3 genes.
The model file names no subsystems; reactions are grouped by the subsystem or pathway that their identifiers have in BiGG, VMH, KEGG or MetaCyc, so a group may be only a fragment of its pathway.

reaction | equation | compartment | EC | gene rule | PMID
HMR_2778 | L-carnitine [cytosol] + O-acetylcarnitine [endoplasmic reticulum] → L-carnitine [endoplasmic reticulum] + O-acetylcarnitine [cytosol] | several | - | SLC22A5 | -
HMR_2825 | L-carnitine [endoplasmic reticulum] + L-oleoylcarnitine [cytosol] → L-carnitine [cytosol] + L-oleoylcarnitine [endoplasmic reticulum] | several | - | SLC22A5 | -
HMR_2783 | L-carnitine [cytosol] + malonyl-carnitin [endoplasmic reticulum] → L-carnitine [endoplasmic reticulum] + malonyl-carnitin [cytosol] | several | - | (SLC25A20) or (SLC25A29) | -
HMR_2829 | (9E)-octadecenoylcarnitine [cytosol] + L-carnitine [endoplasmic reticulum] → (9E)-octadecenoylcarnitine [endoplasmic reticulum] + L-carnitine [cytosol] | several | - | SLC22A5 | -
HMR_2787 | dodecanoylcarnitine [endoplasmic reticulum] + L-carnitine [cytosol] → dodecanoylcarnitine [cytosol] + L-carnitine [endoplasmic reticulum] | several | - | SLC22A5 | -
(reversible) | dodecanoylcarnitine [cytosol] + L-carnitine [endoplasmic reticulum] → dodecanoylcarnitine [endoplasmic reticulum] + L-carnitine [cytosol] | several | - | SLC22A5 | -
HMR_2789 | L-carnitine [cytosol] + tridecanoylcarnitine [endoplasmic reticulum] → L-carnitine [endoplasmic reticulum] + tridecanoylcarnitine [cytosol] | several | - | SLC22A5 | -
HMR_2833 | (6Z,9Z)-octadecadienoylcarnitine [cytosol] + L-carnitine [endoplasmic reticulum] → (6Z,9Z)-octadecadienoylcarnitine [endoplasmic reticulum] + L-carnitine [cytosol] | several | - | SLC22A5 | -
HMR_2791 | L-carnitine [cytosol] + tetradecanoylcarnitine [endoplasmic reticulum] → L-carnitine [endoplasmic reticulum] + tetradecanoylcarnitine [cytosol] | several | - | SLC22A5 | -
HMR_2845 | (8Z,11Z)-eicosadienoylcarnitine [cytosol] + L-carnitine [endoplasmic reticulum] → (8Z,11Z)-eicosadienoylcarnitine [endoplasmic reticulum] + L-carnitine [cytosol] | several | - | SLC22A5 | -
(reversible) | (8Z,11Z)-eicosadienoylcarnitine [endoplasmic reticulum] + L-carnitine [cytosol] → (8Z,11Z)-eicosadienoylcarnitine [cytosol] + L-carnitine [endoplasmic reticulum] | several | - | SLC22A5 | -
HMR_2847 | (5Z,8Z,11Z)-eicosatrienoylcarnitine [cytosol] + L-carnitine [endoplasmic reticulum] → (5Z,8Z,11Z)-eicosatrienoylcarnitine [endoplasmic reticulum] + L-carnitine [cytosol] | several | - | SLC22A5 | -
(reversible) | (5Z,8Z,11Z)-eicosatrienoylcarnitine [endoplasmic reticulum] + L-carnitine [cytosol] → (5Z,8Z,11Z)-eicosatrienoylcarnitine [cytosol] + L-carnitine [endoplasmic reticulum] | several | - | SLC22A5 | -
HMR 2861 | (6Z,9Z,12Z,15Z)-octadecatetraenoylcarnitine [cytosol] + L-carnitine [endoplasmic reticulum] → (6Z,9Z,12Z,15Z)-octadecatetraenoylcarnitine [endoplasmic reticulum] + L-carnitine [cytosol] | several | - | SLC22A5 | -
(reversible) | (6Z,9Z,12Z,15Z)-octadecatetraenoylcarnitine [endoplasmic reticulum] + L-carnitine [cytosol] → (6Z,9Z,12Z,15Z)-octadecatetraenoylcarnitine [cytosol] + L-carnitine [endoplasmic reticulum] | several | - | SLC22A5 | -
HMR_2863 | (8Z,11Z,14Z,17Z)-eicosatetraenoylcarnitine [cytosol] + L-carnitine [endoplasmic reticulum] → (8Z,11Z,14Z,17Z)-eicosatetraenoylcarnitine [endoplasmic reticulum] + L-carnitine [cytosol] | several | - | SLC22A5 | -
(reversible) | (8Z,11Z,14Z,17Z)-eicosatetraenoylcarnitine [endoplasmic reticulum] + L-carnitine [cytosol] → (8Z,11Z,14Z,17Z)-eicosatetraenoylcarnitine [cytosol] + L-carnitine [endoplasmic reticulum] | several | - | SLC22A5 | -
HMR 2865 | (5Z,8Z,11Z,14Z,17Z)-eicosapentaenoylcarnitine [cytosol] + L-carnitine [endoplasmic reticulum] → (5Z,8Z,11Z,14Z,17Z)-eicosapentaenoylcarnitine [endoplasmic reticulum] + L-carnitine [cytosol] | several | - | SLC22A5 | -
(reversible) | (5Z,8Z,11Z,14Z,17Z)-eicosapentaenoylcarnitine [endoplasmic reticulum] + L-carnitine [cytosol] → (5Z,8Z,11Z,14Z,17Z)-eicosapentaenoylcarnitine [cytosol] + L-carnitine [endoplasmic reticulum] | several | - | SLC22A5 | -
HMR_2867 | (7Z,10Z,13Z,16Z,19Z)-docosapentaenoylcarnitine [cytosol] + L-carnitine [endoplasmic reticulum] → (7Z,10Z,13Z,16Z,19Z)-docosapentaenoylcarnitine [endoplasmic reticulum] + L-carnitine [cytosol] | several | - | SLC22A5 | -
(reversible) | (7Z,10Z,13Z,16Z,19Z)-docosapentaenoylcarnitine [endoplasmic reticulum] + L-carnitine [cytosol] → (7Z,10Z,13Z,16Z,19Z)-docosapentaenoylcarnitine [cytosol] + L-carnitine [endoplasmic reticulum] | several | - | SLC22A5 | -
HMR_2871 | (11Z,14Z,17Z)-eicosatrienoylcarnitine [cytosol] + L-carnitine [endoplasmic reticulum] → (11Z,14Z,17Z)-eicosatrienoylcarnitine [endoplasmic reticulum] + L-carnitine [cytosol] | several | - | SLC22A5 | -
(reversible) | (11Z,14Z,17Z)-eicosatrienoylcarnitine [endoplasmic reticulum] + L-carnitine [cytosol] → (11Z,14Z,17Z)-eicosatrienoylcarnitine [cytosol] + L-carnitine [endoplasmic reticulum] | several | - | SLC22A5 | -
HMR_2873 | 13,16,19-docosatrienoylcarnitine [cytosol] + L-carnitine [endoplasmic reticulum] → 13,16,19-docosatrienoylcarnitine [endoplasmic reticulum] + L-carnitine [cytosol] | several | - | SLC22A5 | -
(reversible) | 13,16,19-docosatrienoylcarnitine [endoplasmic reticulum] + L-carnitine [cytosol] → 13,16,19-docosatrienoylcarnitine [cytosol] + L-carnitine [endoplasmic reticulum] | several | - | SLC22A5 | -
HMR_2875 | 10,13,16,19-docosatetraenoylcarnitine [cytosol] + L-carnitine [endoplasmic reticulum] → 10,13,16,19-docosatetraenoylcarnitine [endoplasmic reticulum] + L-carnitine [cytosol] | several | - | SLC22A5 | -
(reversible) | 10,13,16,19-docosatetraenoylcarnitine [endoplasmic reticulum] + L-carnitine [cytosol] → 10,13,16,19-docosatetraenoylcarnitine [cytosol] + L-carnitine [endoplasmic reticulum] | several | - | SLC22A5 | -
HMR_2878 | 12,15,18,21-tetracosatetraenoylcarnitine [cytosol] + L-carnitine [endoplasmic reticulum] → 12,15,18,21-tetracosatetraenoylcarnitine [endoplasmic reticulum] + L-carnitine [cytosol] | several | - | SLC22A5 | -
(reversible) | 12,15,18,21-tetracosatetraenoylcarnitine [endoplasmic reticulum] + L-carnitine [cytosol] → 12,15,18,21-tetracosatetraenoylcarnitine [cytosol] + L-carnitine [endoplasmic reticulum] | several | - | SLC22A5 | -
HMR_2898 | (4Z,7Z,10Z,13Z,16Z)-docosapentaenoylcarnitine [cytosol] + L-carnitine [endoplasmic reticulum] → (4Z,7Z,10Z,13Z,16Z)-docosapentaenoylcarnitine [endoplasmic reticulum] + L-carnitine [cytosol] | several | - | SLC22A5 | -
(reversible) | (4Z,7Z,10Z,13Z,16Z)-docosapentaenoylcarnitine [endoplasmic reticulum] + L-carnitine [cytosol] → (4Z,7Z,10Z,13Z,16Z)-docosapentaenoylcarnitine [cytosol] + L-carnitine [endoplasmic reticulum] | several | - | SLC22A5 | -
HMR_2902 | (13Z,16Z)-docosadienoylcarnitine [cytosol] + L-carnitine [endoplasmic reticulum] → (13Z,16Z)-docosadienoylcarnitine [endoplasmic reticulum] + L-carnitine [cytosol] | several | - | SLC22A5 | -
(reversible) | (13Z,16Z)-docosadienoylcarnitine [endoplasmic reticulum] + L-carnitine [cytosol] → (13Z,16Z)-docosadienoylcarnitine [cytosol] + L-carnitine [endoplasmic reticulum] | several | - | SLC22A5 | -
HMR_2904 | 10,13,16-docosatrienoylcarnitine [cytosol] + L-carnitine [endoplasmic reticulum] → 10,13,16-docosatrienoylcarnitine [endoplasmic reticulum] + L-carnitine [cytosol] | several | - | SLC22A5 | -
(reversible) | 10,13,16-docosatrienoylcarnitine [endoplasmic reticulum] + L-carnitine [cytosol] → 10,13,16-docosatrienoylcarnitine [cytosol] + L-carnitine [endoplasmic reticulum] | several | - | SLC22A5 | -
HMR_2913 | (15Z)-tetracosenoylcarnitine [cytosol] + L-carnitine [endoplasmic reticulum] → (15Z)-tetracosenoylcarnitine [endoplasmic reticulum] + L-carnitine [cytosol] | several | - | SLC22A5 | -
(reversible) | (15Z)-tetracosenoylcarnitine [endoplasmic reticulum] + L-carnitine [cytosol] → (15Z)-tetracosenoylcarnitine [cytosol] + L-carnitine [endoplasmic reticulum] | several | - | SLC22A5 | -
HMR_2922 | (9Z,12Z,15Z,18Z,21Z)-tetracosapentaenoylcarnitine [cytosol] + L-carnitine [endoplasmic reticulum] → (9Z,12Z,15Z,18Z,21Z)-tetracosapentaenoylcarnitine [endoplasmic reticulum] + L-carnitine [cytosol] | several | - | SLC22A5 | -
(reversible) | (9Z,12Z,15Z,18Z,21Z)-tetracosapentaenoylcarnitine [endoplasmic reticulum] + L-carnitine [cytosol] → (9Z,12Z,15Z,18Z,21Z)-tetracosapentaenoylcarnitine [cytosol] + L-carnitine [endoplasmic reticulum] | several | - | SLC22A5 | -
HMR_2925 | (9Z,12Z,15Z,18Z)-tetracosatetraenoylcarnitine [cytosol] + L-carnitine [endoplasmic reticulum] → (9Z,12Z,15Z,18Z)-tetracosatetraenoylcarnitine [endoplasmic reticulum] + L-carnitine [cytosol] | several | - | SLC22A5 | -
(reversible) | (9Z,12Z,15Z,18Z)-tetracosatetraenoylcarnitine [endoplasmic reticulum] + L-carnitine [cytosol] → (9Z,12Z,15Z,18Z)-tetracosatetraenoylcarnitine [cytosol] + L-carnitine [endoplasmic reticulum] | several | - | SLC22A5 | -
HMR_2928 | (6Z,9Z,12Z,15Z,18Z)-tetracosapentaenoylcarnitine [cytosol] + L-carnitine [endoplasmic reticulum] → (6Z,9Z,12Z,15Z,18Z)-tetracosapentaenoylcarnitine [endoplasmic reticulum] + L-carnitine [cytosol] | several | - | SLC22A5 | -
(reversible) | (6Z,9Z,12Z,15Z,18Z)-tetracosapentaenoylcarnitine [endoplasmic reticulum] + L-carnitine [cytosol] → (6Z,9Z,12Z,15Z,18Z)-tetracosapentaenoylcarnitine [cytosol] + L-carnitine [endoplasmic reticulum] | several | - | SLC22A5 | -
HMR_2931 | (6Z,9Z,12Z,15Z,18Z,21Z)-tetracosahexaenoylcarnitine [cytosol] + L-carnitine [endoplasmic reticulum] → (6Z,9Z,12Z,15Z,18Z,21Z)-tetracosahexaenoylcarnitine [endoplasmic reticulum] + L-carnitine [cytosol] | several | - | SLC22A5 | -
(reversible) | (6Z,9Z,12Z,15Z,18Z,21Z)-tetracosahexaenoylcarnitine [endoplasmic reticulum] + L-carnitine [cytosol] → (6Z,9Z,12Z,15Z,18Z,21Z)-tetracosahexaenoylcarnitine [cytosol] + L-carnitine [endoplasmic reticulum] | several | - | SLC22A5 | -
(reversible) | L-carnitine [endoplasmic reticulum] + O-acetylcarnitine [cytosol] → L-carnitine [cytosol] + O-acetylcarnitine [endoplasmic reticulum] | several | - | SLC22A5 | -
HMR_2793 | L-carnitine [cytosol] + tetradecenoylcarnitine(5) [endoplasmic reticulum] → L-carnitine [endoplasmic reticulum] + tetradecenoylcarnitine(5) [cytosol] | several | - | SLC22A5 | -
(reversible) | L-carnitine [endoplasmic reticulum] + malonyl-carnitin [cytosol] → L-carnitine [cytosol] + malonyl-carnitin [endoplasmic reticulum] | several | - | (SLC25A20) or (SLC25A29) | -
HMR_2795 | L-carnitine [cytosol] + tetradecenoylcarnitine(7) [endoplasmic reticulum] → L-carnitine [endoplasmic reticulum] + tetradecenoylcarnitine(7) [cytosol] | several | - | SLC22A5 | -
(reversible) | L-carnitine [endoplasmic reticulum] + tridecanoylcarnitine [cytosol] → L-carnitine [cytosol] + tridecanoylcarnitine [endoplasmic reticulum] | several | - | SLC22A5 | -
HMR_2797 | L-carnitine [cytosol] + tetradecenoylcarnitine(9) [endoplasmic reticulum] → L-carnitine [endoplasmic reticulum] + tetradecenoylcarnitine(9) [cytosol] | several | - | SLC22A5 | -
(reversible) | L-carnitine [endoplasmic reticulum] + tetradecanoylcarnitine [cytosol] → L-carnitine [cytosol] + tetradecanoylcarnitine [endoplasmic reticulum] | several | - | SLC22A5 | -
HMR_2799 | L-carnitine [cytosol] + pentadecanoylcarnitine [endoplasmic reticulum] → L-carnitine [endoplasmic reticulum] + pentadecanoylcarnitine [cytosol] | several | - | SLC22A5 | -
(reversible) | L-carnitine [endoplasmic reticulum] + tetradecenoylcarnitine(5) [cytosol] → L-carnitine [cytosol] + tetradecenoylcarnitine(5) [endoplasmic reticulum] | several | - | SLC22A5 | -
HMR_2801 | L-carnitine [cytosol] + L-palmitoylcarnitine [endoplasmic reticulum] → L-carnitine [endoplasmic reticulum] + L-palmitoylcarnitine [cytosol] | several | - | SLC22A5 | -
(reversible) | L-carnitine [endoplasmic reticulum] + tetradecenoylcarnitine(7) [cytosol] → L-carnitine [cytosol] + tetradecenoylcarnitine(7) [endoplasmic reticulum] | several | - | SLC22A5 | -
HMR_2805 | hexadecenoylcarnitine(9) [endoplasmic reticulum] + L-carnitine [cytosol] → hexadecenoylcarnitine(9) [cytosol] + L-carnitine [endoplasmic reticulum] | several | - | SLC22A5 | -
(reversible) | hexadecenoylcarnitine(9) [cytosol] + L-carnitine [endoplasmic reticulum] → hexadecenoylcarnitine(9) [endoplasmic reticulum] + L-carnitine [cytosol] | several | - | SLC22A5 | -
HMR_2807 | L-carnitine [cytosol] + palmitoleoyl-carnitine [endoplasmic reticulum] → L-carnitine [endoplasmic reticulum] + palmitoleoyl-carnitine [cytosol] | several | - | SLC22A5 | -
(reversible) | L-carnitine [endoplasmic reticulum] + tetradecenoylcarnitine(9) [cytosol] → L-carnitine [cytosol] + tetradecenoylcarnitine(9) [endoplasmic reticulum] | several | - | SLC22A5 | -
HMR_2811 | heptadecanoylcarnitine [endoplasmic reticulum] + L-carnitine [cytosol] → heptadecanoylcarnitine [cytosol] + L-carnitine [endoplasmic reticulum] | several | - | SLC22A5 | -
(reversible) | heptadecanoylcarnitine [cytosol] + L-carnitine [endoplasmic reticulum] → heptadecanoylcarnitine [endoplasmic reticulum] + L-carnitine [cytosol] | several | - | SLC22A5 | -
HMR_2813 | heptadecenoylcarnitine(7) [endoplasmic reticulum] + L-carnitine [cytosol] → heptadecenoylcarnitine(7) [cytosol] + L-carnitine [endoplasmic reticulum] | several | - | SLC22A5 | -
(reversible) | heptadecenoylcarnitine(7) [cytosol] + L-carnitine [endoplasmic reticulum] → heptadecenoylcarnitine(7) [endoplasmic reticulum] + L-carnitine [cytosol] | several | - | SLC22A5 | -
HMR_2815 | heptadecenoylcarnitine(8) [endoplasmic reticulum] + L-carnitine [cytosol] → heptadecenoylcarnitine(8) [cytosol] + L-carnitine [endoplasmic reticulum] | several | - | SLC22A5 | -
(reversible) | heptadecenoylcarnitine(8) [cytosol] + L-carnitine [endoplasmic reticulum] → heptadecenoylcarnitine(8) [endoplasmic reticulum] + L-carnitine [cytosol] | several | - | SLC22A5 | -
HMR 2817 | L-carnitine [cytosol] + stearoylcarnitine [endoplasmic reticulum] → L-carnitine [endoplasmic reticulum] + stearoylcarnitine [cytosol] | several | - | SLC22A5 | -
(reversible) | L-carnitine [endoplasmic reticulum] + pentadecanoylcarnitine [cytosol] → L-carnitine [cytosol] + pentadecanoylcarnitine [endoplasmic reticulum] | several | - | SLC22A5 | -
HMR 2821 | L-carnitine [cytosol] + octadecenoylcarnitine(5) [endoplasmic reticulum] → L-carnitine [endoplasmic reticulum] + octadecenoylcarnitine(5) [cytosol] | several | - | SLC22A5 | -
(reversible) | L-carnitine [endoplasmic reticulum] + L-palmitoylcarnitine [cytosol] → L-carnitine [cytosol] + L-palmitoylcarnitine [endoplasmic reticulum] | several | - | SLC22A5 | -
HMR_2823 | L-carnitine [cytosol] + octadecenoylcarnitine(7) [endoplasmic reticulum] → L-carnitine [endoplasmic reticulum] + octadecenoylcarnitine(7) [cytosol] | several | - | SLC22A5 | -
(reversible) | L-carnitine [endoplasmic reticulum] + palmitoleoyl-carnitine [cytosol] → L-carnitine [cytosol] + palmitoleoyl-carnitine [endoplasmic reticulum] | several | - | SLC22A5 | -
HMR_2831 | L-carnitine [cytosol] + octadecenoylcarnitine(11) [endoplasmic reticulum] → L-carnitine [endoplasmic reticulum] + octadecenoylcarnitine(11) [cytosol] | several | - | SLC22A5 | -
(reversible) | L-carnitine [endoplasmic reticulum] + stearoylcarnitine [cytosol] → L-carnitine [cytosol] + stearoylcarnitine [endoplasmic reticulum] | several | - | SLC22A5 | -
HMR_2835 | L-carnitine [cytosol] + nonadecanoylcarnitine [endoplasmic reticulum] → L-carnitine [endoplasmic reticulum] + nonadecanoylcarnitine [cytosol] | several | - | SLC22A5 | -
(reversible) | L-carnitine [endoplasmic reticulum] + octadecenoylcarnitine(5) [cytosol] → L-carnitine [cytosol] + octadecenoylcarnitine(5) [endoplasmic reticulum] | several | - | SLC22A5 | -
HMR_2837 | eicosanoylcarnitine [endoplasmic reticulum] + L-carnitine [cytosol] → eicosanoylcarnitine [cytosol] + L-carnitine [endoplasmic reticulum] | several | - | SLC22A5 | -
(reversible) | eicosanoylcarnitine [cytosol] + L-carnitine [endoplasmic reticulum] → eicosanoylcarnitine [endoplasmic reticulum] + L-carnitine [cytosol] | several | - | SLC22A5 | -
HMR_2839 | eicosenoylcarnitine(9) [endoplasmic reticulum] + L-carnitine [cytosol] → eicosenoylcarnitine(9) [cytosol] + L-carnitine [endoplasmic reticulum] | several | - | SLC22A5 | -
(reversible) | eicosenoylcarnitine(9) [cytosol] + L-carnitine [endoplasmic reticulum] → eicosenoylcarnitine(9) [endoplasmic reticulum] + L-carnitine [cytosol] | several | - | SLC22A5 | -
HMR_2841 | eicosenoylcarnitine(11) [endoplasmic reticulum] + L-carnitine [cytosol] → eicosenoylcarnitine(11) [cytosol] + L-carnitine [endoplasmic reticulum] | several | - | SLC22A5 | -
(reversible) | eicosenoylcarnitine(11) [cytosol] + L-carnitine [endoplasmic reticulum] → eicosenoylcarnitine(11) [endoplasmic reticulum] + L-carnitine [cytosol] | several | - | SLC22A5 | -
HMR_2843 | eicosenoylcarnitine(7) [endoplasmic reticulum] + L-carnitine [cytosol] → eicosenoylcarnitine(7) [cytosol] + L-carnitine [endoplasmic reticulum] | several | - | SLC22A5 | -
(reversible) | eicosenoylcarnitine(7) [cytosol] + L-carnitine [endoplasmic reticulum] → eicosenoylcarnitine(7) [endoplasmic reticulum] + L-carnitine [cytosol] | several | - | SLC22A5 | -
HMR_2849 | heneicosanoylcarnitine [endoplasmic reticulum] + L-carnitine [cytosol] → heneicosanoylcarnitine [cytosol] + L-carnitine [endoplasmic reticulum] | several | - | SLC22A5 | -
(reversible) | heneicosanoylcarnitine [cytosol] + L-carnitine [endoplasmic reticulum] → heneicosanoylcarnitine [endoplasmic reticulum] + L-carnitine [cytosol] | several | - | SLC22A5 | -
HMR 2851 | docosanoylcarnitine [endoplasmic reticulum] + L-carnitine [cytosol] → docosanoylcarnitine [cytosol] + L-carnitine [endoplasmic reticulum] | several | - | SLC22A5 | -
(reversible) | docosanoylcarnitine [cytosol] + L-carnitine [endoplasmic reticulum] → docosanoylcarnitine [endoplasmic reticulum] + L-carnitine [cytosol] | several | - | SLC22A5 | -
HMR_2853 | docosenoylcarnitine [endoplasmic reticulum] + L-carnitine [cytosol] → docosenoylcarnitine [cytosol] + L-carnitine [endoplasmic reticulum] | several | - | SLC22A5 | -
(reversible) | docosenoylcarnitine [cytosol] + L-carnitine [endoplasmic reticulum] → docosenoylcarnitine [endoplasmic reticulum] + L-carnitine [cytosol] | several | - | SLC22A5 | -
HMR_2855 | docosenoylcarnitine(11) [endoplasmic reticulum] + L-carnitine [cytosol] → docosenoylcarnitine(11) [cytosol] + L-carnitine [endoplasmic reticulum] | several | - | SLC22A5 | -
(reversible) | docosenoylcarnitine(11) [cytosol] + L-carnitine [endoplasmic reticulum] → docosenoylcarnitine(11) [endoplasmic reticulum] + L-carnitine [cytosol] | several | - | SLC22A5 | -
HMR 2857 | L-carnitine [cytosol] + octadecatrienoylcarnitine [endoplasmic reticulum] → L-carnitine [endoplasmic reticulum] + octadecatrienoylcarnitine [cytosol] | several | - | SLC22A5 | -
(reversible) | L-carnitine [endoplasmic reticulum] + octadecenoylcarnitine(7) [cytosol] → L-carnitine [cytosol] + octadecenoylcarnitine(7) [endoplasmic reticulum] | several | - | SLC22A5 | -
HMR_2869 | docosahexaenoylcarnitine [endoplasmic reticulum] + L-carnitine [cytosol] → docosahexaenoylcarnitine [cytosol] + L-carnitine [endoplasmic reticulum] | several | - | SLC22A5 | -
(reversible) | docosahexaenoylcarnitine [cytosol] + L-carnitine [endoplasmic reticulum] → docosahexaenoylcarnitine [endoplasmic reticulum] + L-carnitine [cytosol] | several | - | SLC22A5 | -
HMR_2880 | L-carnitine [cytosol] + linoleic-carnitine [endoplasmic reticulum] → L-carnitine [endoplasmic reticulum] + linoleic-carnitine [cytosol] | several | - | SLC22A5 | -
(reversible) | L-carnitine [endoplasmic reticulum] + octadecenoylcarnitine(11) [cytosol] → L-carnitine [cytosol] + octadecenoylcarnitine(11) [endoplasmic reticulum] | several | - | SLC22A5 | -
HMR 2884 | gamma-linolenoylcarnitine [endoplasmic reticulum] + L-carnitine [cytosol] → gamma-linolenoylcarnitine [cytosol] + L-carnitine [endoplasmic reticulum] | several | - | SLC22A5 | -
(reversible) | gamma-linolenoylcarnitine [cytosol] + L-carnitine [endoplasmic reticulum] → gamma-linolenoylcarnitine [endoplasmic reticulum] + L-carnitine [cytosol] | several | - | SLC22A5 | -
HMR 2888 | eicosatrienoylcarnitine [endoplasmic reticulum] + L-carnitine [cytosol] → eicosatrienoylcarnitine [cytosol] + L-carnitine [endoplasmic reticulum] | several | - | SLC22A5 | -
(reversible) | eicosatrienoylcarnitine [cytosol] + L-carnitine [endoplasmic reticulum] → eicosatrienoylcarnitine [endoplasmic reticulum] + L-carnitine [cytosol] | several | - | SLC22A5 | -
HMR_2892 | arachidonyl-carnitine [endoplasmic reticulum] + L-carnitine [cytosol] → arachidonyl-carnitine [cytosol] + L-carnitine [endoplasmic reticulum] | several | - | SLC22A5 | -
(reversible) | arachidonyl-carnitine [cytosol] + L-carnitine [endoplasmic reticulum] → arachidonyl-carnitine [endoplasmic reticulum] + L-carnitine [cytosol] | several | - | SLC22A5 | -
HMR_2896 | L-carnitine [cytosol] + ocosatetraenoylcarnitine [endoplasmic reticulum] → L-carnitine [endoplasmic reticulum] + ocosatetraenoylcarnitine [cytosol] | several | - | SLC22A5 | -
(reversible) | L-carnitine [endoplasmic reticulum] + nonadecanoylcarnitine [cytosol] → L-carnitine [cytosol] + nonadecanoylcarnitine [endoplasmic reticulum] | several | - | SLC22A5 | -
HMR_2900 | eicosadienoylcarnitine [endoplasmic reticulum] + L-carnitine [cytosol] → eicosadienoylcarnitine [cytosol] + L-carnitine [endoplasmic reticulum] | several | - | SLC22A5 | -
(reversible) | eicosadienoylcarnitine [cytosol] + L-carnitine [endoplasmic reticulum] → eicosadienoylcarnitine [endoplasmic reticulum] + L-carnitine [cytosol] | several | - | SLC22A5 | -
HMR_2907 | L-carnitine [cytosol] + tricosanoylcarnitine [endoplasmic reticulum] → L-carnitine [endoplasmic reticulum] + tricosanoylcarnitine [cytosol] | several | - | SLC22A5 | -
(reversible) | L-carnitine [endoplasmic reticulum] + octadecatrienoylcarnitine [cytosol] → L-carnitine [cytosol] + octadecatrienoylcarnitine [endoplasmic reticulum] | several | - | SLC22A5 | -
HMR_2910 | L-carnitine [cytosol] + tetracosanoylcarnitine [endoplasmic reticulum] → L-carnitine [endoplasmic reticulum] + tetracosanoylcarnitine [cytosol] | several | - | SLC22A5 | -
(reversible) | L-carnitine [endoplasmic reticulum] + linoleic-carnitine [cytosol] → L-carnitine [cytosol] + linoleic-carnitine [endoplasmic reticulum] | several | - | SLC22A5 | -
HMR_2916 | hexacosanoylcarnitine [endoplasmic reticulum] + L-carnitine [cytosol] → hexacosanoylcarnitine [cytosol] + L-carnitine [endoplasmic reticulum] | several | - | SLC22A5 | -
(reversible) | hexacosanoylcarnitine [cytosol] + L-carnitine [endoplasmic reticulum] → hexacosanoylcarnitine [endoplasmic reticulum] + L-carnitine [cytosol] | several | - | SLC22A5 | -
HMR_2919 | hexacosenoylcarnitine [endoplasmic reticulum] + L-carnitine [cytosol] → hexacosenoylcarnitine [cytosol] + L-carnitine [endoplasmic reticulum] | several | - | SLC22A5 | -
(reversible) | hexacosenoylcarnitine [cytosol] + L-carnitine [endoplasmic reticulum] → hexacosenoylcarnitine [endoplasmic reticulum] + L-carnitine [cytosol] | several | - | SLC22A5 | -
(reversible) | L-carnitine [endoplasmic reticulum] + ocosatetraenoylcarnitine [cytosol] → L-carnitine [cytosol] + ocosatetraenoylcarnitine [endoplasmic reticulum] | several | - | SLC22A5 | -
(reversible) | L-carnitine [endoplasmic reticulum] + tricosanoylcarnitine [cytosol] → L-carnitine [cytosol] + tricosanoylcarnitine [endoplasmic reticulum] | several | - | SLC22A5 | -
(reversible) | L-carnitine [endoplasmic reticulum] + tetracosanoylcarnitine [cytosol] → L-carnitine [cytosol] + tetracosanoylcarnitine [endoplasmic reticulum] | several | - | SLC22A5 | -

Genes: SLC22A5, SLC25A20, SLC25A29

Subsystem: Carnitine shuttle (endoplasmic reticular)